Biosynthesis of amino acids - Oryza glaberrima (African rice)
KEGG pathway ogl01230
Organism: Oryza glaberrima (African rice) (Eukaryotes > Plants > Monocots > Grass family)
The steps and any description are KEGG's general ones. This genome's genes are matched to them by orthology.
Only part of this genome's gene assignments is listed here.
Class: Pathway map

This map presents a modular architecture of the biosynthesis pathways of twenty amino acids, which may be viewed as consisting of the core part and its extensions. The core part is the KEGG module for conversion of three-carbon compounds from glyceraldehyde-3P to pyruvate, together with the pathways around serine and glycine. This KEGG module is the most conserved one in the KEGG MODULE database and is found in almost all the completely sequenced genomes. The extensions are the pathways containing the reaction modules RM001, RM033, RM032, and RM002 for biosynthesis of branched-chain amino acids (left) and basic amino acids (bottom), and the pathways for biosynthesis of histidine and aromatic amino acids (top right). It is interesting to note that the so-called essential amino acids that cannot be synthesized in human and other organisms generally appear in these extensions. Furthermore, the bottom extension of basic amino acids appears to be most divergent containing multiple pathways for lysine biosynthesis and multiple gene sets for arginine biosynthesis.

Valine/isoleucine biosynthesis, pyruvate => valine / 2-oxobutanoate => isoleucine (module M00019, complete in this genome):
1. Pyruvate => (S)-2-Acetolactate. (S)-2-Acetolactate + CO2 <=> 2 Pyruvate (R00226, EC 2.2.1.6). Catalysed by acetolactate synthase I/II/III large subunit: 127762130, 127769886, 127771277; acetolactate synthase I/III small subunit: 127755951, 127762915.
2. (S)-2-Acetolactate <=> 3-Hydroxy-3-methyl-2-oxobutanoic acid (R05071, EC 1.1.1.86). Catalysed by ketol-acid reductoisomerase: 127753834, 127774344.
3. 3-Hydroxy-3-methyl-2-oxobutanoic acid => (R)-2,3-Dihydroxy-3-methylbutanoate. (R)-2,3-Dihydroxy-3-methylbutanoate + NADP+ <=> 3-Hydroxy-3-methyl-2-oxobutanoic acid + NADPH + H+ (R04440, EC 1.1.1.86). Catalysed by ketol-acid reductoisomerase: 127753834, 127774344.
- Alternative to steps 2-3: (S)-2-Acetolactate => (R)-2,3-Dihydroxy-3-methylbutanoate. (R)-2,3-Dihydroxy-3-methylbutanoate + NADP+ <=> (S)-2-Acetolactate + NADPH + H+ (R04439, EC 1.1.1.86). Catalysed by ketol-acid reductoisomerase: 127753834, 127774344.
4. (R)-2,3-Dihydroxy-3-methylbutanoate => 3-Methyl-2-oxobutanoic acid. (R)-2,3-Dihydroxy-3-methylbutanoate <=> 3-Methyl-2-oxobutanoic acid + H2O (R04441, EC 4.2.1.9). Catalysed by dihydroxy-acid dehydratase: 127781417.
5. 3-Methyl-2-oxobutanoic acid <=> L-Valine. L-Valine + 2-Oxoglutarate <=> 3-Methyl-2-oxobutanoic acid + L-Glutamate (R01214, EC 2.6.1.42). Catalysed by branched-chain amino acid aminotransferase: 127753085, 127765489, 127768085, 127770395.
6. New starting compound: 2-Oxobutanoate => (S)-2-Aceto-2-hydroxybutanoate. Pyruvate + 2-Oxobutanoate <=> (S)-2-Aceto-2-hydroxybutanoate + CO2 (R08648, EC 2.2.1.6). Catalysed by acetolactate synthase I/II/III large subunit: 127762130, 127769886, 127771277; acetolactate synthase I/III small subunit: 127755951, 127762915.
7. (S)-2-Aceto-2-hydroxybutanoate <=> (R)-3-Hydroxy-3-methyl-2-oxopentanoate (R05069, EC 1.1.1.86). Catalysed by ketol-acid reductoisomerase: 127753834, 127774344.
8. (R)-3-Hydroxy-3-methyl-2-oxopentanoate => (R)-2,3-Dihydroxy-3-methylpentanoate. (R)-2,3-Dihydroxy-3-methylpentanoate + NADP+ <=> (R)-3-Hydroxy-3-methyl-2-oxopentanoate + NADPH + H+ (R05068, EC 1.1.1.86). Catalysed by ketol-acid reductoisomerase: 127753834, 127774344.
9. (R)-2,3-Dihydroxy-3-methylpentanoate => (S)-3-Methyl-2-oxopentanoic acid. (R)-2,3-Dihydroxy-3-methylpentanoate <=> (S)-3-Methyl-2-oxopentanoic acid + H2O (R05070, EC 4.2.1.9). Catalysed by dihydroxy-acid dehydratase: 127781417.
10. (S)-3-Methyl-2-oxopentanoic acid <=> L-Isoleucine. L-Isoleucine + 2-Oxoglutarate <=> (S)-3-Methyl-2-oxopentanoic acid + L-Glutamate (R02199, EC 2.6.1.42). Catalysed by branched-chain amino acid aminotransferase: 127753085, 127765489, 127768085, 127770395.

Lysine biosynthesis, DAP aminotransferase pathway, aspartate => lysine (module M00527, complete in this genome):
1. L-Aspartate => 4-Phospho-L-aspartate. ATP + L-Aspartate <=> ADP + 4-Phospho-L-aspartate (R00480, EC 2.7.2.4). Catalysed by aspartate kinase: 127753132, 127767834, 127779650; bifunctional aspartokinase / homoserine dehydrogenase 1: 127782053, 127783943.
2. 4-Phospho-L-aspartate => L-Aspartate 4-semialdehyde. L-Aspartate 4-semialdehyde + Orthophosphate + NADP+ <=> 4-Phospho-L-aspartate + NADPH + H+ (R02291, EC 1.2.1.11). Catalysed by aspartate-semialdehyde dehydrogenase: 127765287.
3. L-Aspartate 4-semialdehyde => (2S,4S)-4-Hydroxy-2,3,4,5-tetrahydrodipicolinate. L-Aspartate 4-semialdehyde + Pyruvate <=> (2S,4S)-4-Hydroxy-2,3,4,5-tetrahydrodipicolinate + H2O (R10147, EC 4.3.3.7). Catalysed by 4-hydroxy-tetrahydrodipicolinate synthase: 127770003, 127771191.
4. (2S,4S)-4-Hydroxy-2,3,4,5-tetrahydrodipicolinate => 2,3,4,5-Tetrahydrodipicolinate. 2,3,4,5-Tetrahydrodipicolinate + NAD+ + H2O <=> (2S,4S)-4-Hydroxy-2,3,4,5-tetrahydrodipicolinate + NADH + H+ (R04198, EC 1.17.1.8). Catalysed by 4-hydroxy-tetrahydrodipicolinate reductase: 127764206, 127768993. Alternatively: 2,3,4,5-Tetrahydrodipicolinate + NADP+ + H2O <=> (2S,4S)-4-Hydroxy-2,3,4,5-tetrahydrodipicolinate + NADPH + H+ (R04199, EC 1.17.1.8). Catalysed by 4-hydroxy-tetrahydrodipicolinate reductase: 127764206, 127768993.
5. 2,3,4,5-Tetrahydrodipicolinate => LL-2,6-Diaminoheptanedioate. LL-2,6-Diaminoheptanedioate + 2-Oxoglutarate <=> 2,3,4,5-Tetrahydrodipicolinate + L-Glutamate + H2O (R07613, EC 2.6.1.83). Catalysed by LL-diaminopimelate aminotransferase: 127766605, 127768885.
6. LL-2,6-Diaminoheptanedioate <=> meso-2,6-Diaminoheptanedioate (R02735, EC 5.1.1.7). Catalysed by diaminopimelate epimerase: 127757183.
7. meso-2,6-Diaminoheptanedioate => L-Lysine. meso-2,6-Diaminoheptanedioate <=> L-Lysine + CO2 (R00451, EC 4.1.1.20). Catalysed by diaminopimelate decarboxylase: 127763867.

Histidine biosynthesis, PRPP => histidine (module M00026, complete in this genome):
1. 5-Phospho-alpha-D-ribose 1-diphosphate => 1-(5-Phospho-D-ribosyl)-ATP. 1-(5-Phospho-D-ribosyl)-ATP + Diphosphate <=> ATP + 5-Phospho-alpha-D-ribose 1-diphosphate (R01071, EC 2.4.2.17). Catalysed by ATP phosphoribosyltransferase: 127766652.
2. 1-(5-Phospho-D-ribosyl)-ATP => Phosphoribosyl-AMP. 1-(5-Phospho-D-ribosyl)-ATP + H2O <=> Phosphoribosyl-AMP + Diphosphate (R04035, EC 3.6.1.31). Catalysed by phosphoribosyl-AMP cyclohydrolase / phosphoribosyl-ATP pyrophosphohydrolase: 127762639.
3. Phosphoribosyl-AMP => 5-(5-Phospho-D-ribosylaminoformimino)-1-(5-phosphoribosyl)-imidazole-4-carboxamide. Phosphoribosyl-AMP + H2O <=> 5-(5-Phospho-D-ribosylaminoformimino)-1-(5-phosphoribosyl)-imidazole-4-carboxamide (R04037, EC 3.5.4.19). Catalysed by phosphoribosyl-AMP cyclohydrolase / phosphoribosyl-ATP pyrophosphohydrolase: 127762639.
4. 5-(5-Phospho-D-ribosylaminoformimino)-1-(5-phosphoribosyl)-imidazole-4-carboxamide <=> N-(5'-Phospho-D-1'-ribulosylformimino)-5-amino-1-(5''-phospho-D-ribosyl)-4-imidazolecarboxamide (R04640, EC 5.3.1.16). Catalysed by phosphoribosylformimino-5-aminoimidazole carboxamide ribotide isomerase: 127774009.
5. N-(5'-Phospho-D-1'-ribulosylformimino)-5-amino-1-(5''-phospho-D-ribosyl)-4-imidazolecarboxamide => D-erythro-1-(Imidazol-4-yl)glycerol 3-phosphate. N-(5'-Phospho-D-1'-ribulosylformimino)-5-amino-1-(5''-phospho-D-ribosyl)-4-imidazolecarboxamide + L-Glutamine <=> D-erythro-1-(Imidazol-4-yl)glycerol 3-phosphate + 1-(5'-Phosphoribosyl)-5-amino-4-imidazolecarboxamide + L-Glutamate (R04558, EC 4.3.2.10). Catalysed by imidazole glycerol-phosphate synthase: 127769034.
6. D-erythro-1-(Imidazol-4-yl)glycerol 3-phosphate => 3-(Imidazol-4-yl)-2-oxopropyl phosphate. D-erythro-1-(Imidazol-4-yl)glycerol 3-phosphate <=> 3-(Imidazol-4-yl)-2-oxopropyl phosphate + H2O (R03457, EC 4.2.1.19). Catalysed by imidazoleglycerol-phosphate dehydratase: 127772025.
7. 3-(Imidazol-4-yl)-2-oxopropyl phosphate => L-Histidinol phosphate. L-Histidinol phosphate + 2-Oxoglutarate <=> 3-(Imidazol-4-yl)-2-oxopropyl phosphate + L-Glutamate (R03243, EC 2.6.1.9). Catalysed by histidinol-phosphate aminotransferase: 127763699.
8. L-Histidinol phosphate => L-Histidinol. L-Histidinol phosphate + H2O <=> L-Histidinol + Orthophosphate (R03013, EC 3.1.3.15). Catalysed by inositol-phosphate phosphatase / L-galactose 1-phosphate phosphatase / histidinol-phosphatase: 127778364.
9. L-Histidinol => L-Histidinal. L-Histidinol + NAD+ <=> L-Histidinal + NADH + H+ (R03012, EC 1.1.1.23). Catalysed by histidinol dehydrogenase: 127773824.
10. L-Histidinal => L-Histidine. L-Histidinal + H2O + NAD+ <=> L-Histidine + NADH + H+ (R01163, EC 1.1.1.23). Catalysed by histidinol dehydrogenase: 127773824.

Shikimate pathway, phosphoenolpyruvate + erythrose-4P => chorismate (module M00022, complete in this genome):
1. Phosphoenolpyruvate + D-Erythrose 4-phosphate => 2-Dehydro-3-deoxy-D-arabino-heptonate 7-phosphate. Phosphoenolpyruvate + D-Erythrose 4-phosphate + H2O <=> 2-Dehydro-3-deoxy-D-arabino-heptonate 7-phosphate + Orthophosphate (R01826, EC 2.5.1.54). Catalysed by 3-deoxy-7-phosphoheptulonate synthase: 127766968, 127779467, 127781807, 127785967.
2. 2-Dehydro-3-deoxy-D-arabino-heptonate 7-phosphate => 3-Dehydroquinate. 2-Dehydro-3-deoxy-D-arabino-heptonate 7-phosphate <=> 3-Dehydroquinate + Orthophosphate (R03083, EC 4.2.3.4). Catalysed by 3-dehydroquinate synthase: 127784852.
3. 3-Dehydroquinate => 3-Dehydroshikimate. 3-Dehydroquinate <=> 3-Dehydroshikimate + H2O (R03084, EC 4.2.1.10). Catalysed by 3-dehydroquinate dehydratase / shikimate dehydrogenase: 127757173, 127760255, 127760272.
4. 3-Dehydroshikimate => Shikimate. Shikimate + NADP+ <=> 3-Dehydroshikimate + NADPH + H+ (R02413, EC 1.1.1.25). Catalysed by 3-dehydroquinate dehydratase / shikimate dehydrogenase: 127757173, 127760255, 127760272.
5. Shikimate => Shikimate 3-phosphate. ATP + Shikimate <=> ADP + Shikimate 3-phosphate (R02412, EC 2.7.1.71). Catalysed by shikimate kinase: 127762411, 127770641, 127775779.
6. Shikimate 3-phosphate => 5-O-(1-Carboxyvinyl)-3-phosphoshikimate. Phosphoenolpyruvate + Shikimate 3-phosphate <=> Orthophosphate + 5-O-(1-Carboxyvinyl)-3-phosphoshikimate (R03460, EC 2.5.1.19). Catalysed by 3-phosphoshikimate 1-carboxyvinyltransferase: 127776849.
7. 5-O-(1-Carboxyvinyl)-3-phosphoshikimate => Chorismate. 5-O-(1-Carboxyvinyl)-3-phosphoshikimate <=> Chorismate + Orthophosphate (R01714, EC 4.2.3.5). Catalysed by chorismate synthase: 127766514.

Methionine biosynthesis, aspartate => homoserine => methionine (module M00017, complete in this genome):
1. L-Aspartate => 4-Phospho-L-aspartate. Reaction R00480 (127753132, 127767834, 127779650, 127782053, 127783943), as in step 1 of module M00527.
2. 4-Phospho-L-aspartate => L-Aspartate 4-semialdehyde. Reaction R02291 (127765287), as in step 2 of module M00527.
3. L-Aspartate 4-semialdehyde => L-Homoserine. L-Homoserine + NAD+ <=> L-Aspartate 4-semialdehyde + NADH + H+ (R01773, EC 1.1.1.3). Catalysed by bifunctional aspartokinase / homoserine dehydrogenase 1: 127782053, 127783943. Alternatively: L-Homoserine + NADP+ <=> L-Aspartate 4-semialdehyde + NADPH + H+ (R01775, EC 1.1.1.3). Catalysed by bifunctional aspartokinase / homoserine dehydrogenase 1: 127782053, 127783943.
4. L-Homoserine => O-Succinyl-L-homoserine. Reaction R01777.
5. O-Succinyl-L-homoserine => L-Cystathionine. Reaction R03260.
6. From the product of step 3: L-Homoserine => O-Phospho-L-homoserine. ATP + L-Homoserine <=> ADP + O-Phospho-L-homoserine (R01771, EC 2.7.1.39). Catalysed by homoserine kinase: 127763150.
7. O-Phospho-L-homoserine => L-Cystathionine. O-Phospho-L-homoserine + L-Cysteine <=> L-Cystathionine + Orthophosphate (R13363, EC 2.5.1.160). Catalysed by plant cystathionine gamma-synthase: 127753299, 127753301, 127753340, 127767510, 127776357.
8. L-Cystathionine => L-Homocysteine. L-Cystathionine + H2O <=> L-Homocysteine + Ammonia + Pyruvate (R01286, EC 4.4.1.13). Catalysed by cysteine-S-conjugate beta-lyase: 127775634.
9. L-Homocysteine => L-Methionine. 5-Methyltetrahydropteroyltri-L-glutamate + L-Homocysteine <=> Tetrahydropteroyltri-L-glutamate + L-Methionine (R04405, EC 2.1.1.14). Catalysed by 5-methyltetrahydropteroyltriglutamate--homocysteine methyltransferase: 127757099.

Tryptophan biosynthesis, chorismate => tryptophan (module M00023, complete in this genome):
1. Chorismate => Anthranilate. Chorismate + Ammonia <=> Anthranilate + Pyruvate + H2O (R00985, EC 4.1.3.27). Catalysed by anthranilate synthase component I: 127766224, 127767089; anthranilate synthase component II: 127767244, 127769264. Alternatively: Chorismate + L-Glutamine <=> Anthranilate + Pyruvate + L-Glutamate (R00986, EC 4.1.3.27). Catalysed by anthranilate synthase component I: 127766224, 127767089; anthranilate synthase component II: 127767244, 127769264.
2. Anthranilate => N-(5-Phospho-D-ribosyl)anthranilate. N-(5-Phospho-D-ribosyl)anthranilate + Diphosphate <=> Anthranilate + 5-Phospho-alpha-D-ribose 1-diphosphate (R01073, EC 2.4.2.18). Catalysed by anthranilate phosphoribosyltransferase: 127765895.
3. N-(5-Phospho-D-ribosyl)anthranilate <=> 1-(2-Carboxyphenylamino)-1-deoxy-D-ribulose 5-phosphate (R03509, EC 5.3.1.24). Catalysed by phosphoribosylanthranilate isomerase: 127764630.
4. 1-(2-Carboxyphenylamino)-1-deoxy-D-ribulose 5-phosphate => Indoleglycerol phosphate. 1-(2-Carboxyphenylamino)-1-deoxy-D-ribulose 5-phosphate <=> Indoleglycerol phosphate + CO2 + H2O (R03508, EC 4.1.1.48). Catalysed by indole-3-glycerol phosphate synthase: 127770401, 127781109, 127783659.
5. Indoleglycerol phosphate => L-Tryptophan. L-Serine + Indoleglycerol phosphate <=> L-Tryptophan + D-Glyceraldehyde 3-phosphate + H2O (R02722, EC 4.2.1.20). Catalysed by tryptophan synthase alpha chain: 127768600, 127780889; tryptophan synthase beta chain: 127782150; tryptophan synthase beta chain: 127777981.

Ornithine biosynthesis, glutamate => ornithine (module M00028, complete in this genome):
1. L-Glutamate => N-Acetyl-L-glutamate. Acetyl-CoA + L-Glutamate <=> CoA + N-Acetyl-L-glutamate (R00259, EC 2.3.1.1). Catalysed by glutamate N-acetyltransferase / amino-acid N-acetyltransferase: 127765125; amino-acid N-acetyltransferase: 127766714, 127779488.
2. N-Acetyl-L-glutamate => N-Acetyl-L-glutamate 5-phosphate. ATP + N-Acetyl-L-glutamate <=> ADP + N-Acetyl-L-glutamate 5-phosphate (R02649, EC 2.7.2.8). Catalysed by acetylglutamate kinase: 127762164, 127772197.
3. N-Acetyl-L-glutamate 5-phosphate => N-Acetyl-L-glutamate 5-semialdehyde. N-Acetyl-L-glutamate 5-semialdehyde + Orthophosphate + NADP+ <=> N-Acetyl-L-glutamate 5-phosphate + NADPH + H+ (R03443, EC 1.2.1.38). Catalysed by N-acetyl-gamma-glutamyl-phosphate reductase: 127753272, 127768916.
4. N-Acetyl-L-glutamate 5-semialdehyde => N-Acetylornithine. N-Acetylornithine + 2-Oxoglutarate <=> N-Acetyl-L-glutamate 5-semialdehyde + L-Glutamate (R02283, EC 2.6.1.11). Catalysed by acetylornithine aminotransferase: 127773779.
5. N-Acetylornithine => L-Ornithine. N-Acetylornithine + H2O <=> Acetate + L-Ornithine (R00669, EC 3.5.1.14, 3.5.1.16). Catalysed by acetylornithine deacetylase: 127764505; aminoacylase: 127776211, 127782403. Alternatively: N-Acetylornithine + L-Glutamate <=> L-Ornithine + N-Acetyl-L-glutamate (R02282, EC 2.3.1.35). Catalysed by glutamate N-acetyltransferase / amino-acid N-acetyltransferase: 127765125.

Glycolysis, core module involving three-carbon compounds (module M00002, complete in this genome):
1. Glycerone phosphate <=> D-Glyceraldehyde 3-phosphate. D-Glyceraldehyde 3-phosphate <=> Glycerone phosphate (R01015, EC 5.3.1.1). Catalysed by triosephosphate isomerase (TIM): 127756801, 127778434, 127784397.
2. D-Glyceraldehyde 3-phosphate <=> 3-Phospho-D-glyceroyl phosphate. D-Glyceraldehyde 3-phosphate + Orthophosphate + NAD+ <=> 3-Phospho-D-glyceroyl phosphate + NADH + H+ (R01061, EC 1.2.1.12). Catalysed by glyceraldehyde 3-phosphate dehydrogenase (phosphorylating): 127763050, 127763583, 127769978, 127775543, 127782004.
3. 3-Phospho-D-glyceroyl phosphate <=> 3-Phospho-D-glycerate. ATP + 3-Phospho-D-glycerate <=> ADP + 3-Phospho-D-glyceroyl phosphate (R01512, EC 2.7.2.3). Catalysed by phosphoglycerate kinase: 127753163, 127764183, 127773552, 127777502.
4. 3-Phospho-D-glycerate <=> 2-Phospho-D-glycerate. 2-Phospho-D-glycerate <=> 3-Phospho-D-glycerate (R01518, EC 5.4.2.11, 5.4.2.12). Catalysed by 2,3-bisphosphoglycerate-dependent phosphoglycerate mutase: 127762410, 127777681; 2,3-bisphosphoglycerate-independent phosphoglycerate mutase: 127768180, 127772528, 127773255; 2,3-bisphosphoglycerate-dependent phosphoglycerate mutase: 127782637.
5. 2-Phospho-D-glycerate <=> Phosphoenolpyruvate. 2-Phospho-D-glycerate <=> Phosphoenolpyruvate + H2O (R00658, EC 4.2.1.11). Catalysed by enolase 1/2/3: 127752536, 127767065, 127768120, 127776265, 127784429.
6. Phosphoenolpyruvate => Pyruvate. ATP + Pyruvate <=> ADP + Phosphoenolpyruvate (R00200, EC 2.7.1.40). Catalysed by pyruvate kinase: 127754372, 127755012, 127757842, 127765351, 127767100, 127770362, 127775053, 127778518, 127784373, 127786327.

Pentose phosphate pathway, non-oxidative phase, fructose-6P => ribose-5P (module M00007, complete in this genome):
1. D-Fructose 6-phosphate + D-Glyceraldehyde 3-phosphate <=> D-Erythrose 4-phosphate + D-Xylulose 5-phosphate (R01067, EC 2.2.1.1). Catalysed by transketolase: 127771853, 127776848.
2. D-Erythrose 4-phosphate + D-Fructose 6-phosphate <=> Sedoheptulose 7-phosphate + D-Glyceraldehyde 3-phosphate. Sedoheptulose 7-phosphate + D-Glyceraldehyde 3-phosphate <=> D-Erythrose 4-phosphate + D-Fructose 6-phosphate (R08575, EC 2.2.1.2). Catalysed by transaldolase: 127779793, 127782747.
3. Sedoheptulose 7-phosphate + D-Glyceraldehyde 3-phosphate <=> D-Ribose 5-phosphate + D-Xylulose 5-phosphate (R01641, EC 2.2.1.1). Catalysed by transketolase: 127771853, 127776848.
4. D-Xylulose 5-phosphate <=> D-Ribulose 5-phosphate. D-Ribulose 5-phosphate <=> D-Xylulose 5-phosphate (R01529, EC 5.1.3.1). Catalysed by ribulose-phosphate 3-epimerase: 127766678, 127784062.
5. D-Ribulose 5-phosphate <=> D-Ribose 5-phosphate. D-Ribose 5-phosphate <=> D-Ribulose 5-phosphate (R01056, EC 5.3.1.6). Catalysed by ribose 5-phosphate isomerase A: 127766048, 127769263, 127780799.

Citrate cycle, first carbon oxidation, oxaloacetate => 2-oxoglutarate (module M00010, complete in this genome):
1. Oxaloacetate + Acetyl-CoA => Citrate. Citrate + CoA <=> Acetyl-CoA + H2O + Oxaloacetate (R00351, EC 2.3.3.1). Catalysed by citrate synthase: 127762327, 127763277.
2. Citrate => Isocitrate. Citrate <=> cis-Aconitate + H2O (R01325, EC 4.2.1.3). Catalysed by aconitate hydratase: 127766855, 127782816. Then: Isocitrate <=> cis-Aconitate + H2O (R01900, EC 4.2.1.3). Catalysed by aconitate hydratase: 127766855, 127782816. Alternatively: Citrate <=> Isocitrate (R01324, EC 4.2.1.3). Catalysed by aconitate hydratase: 127766855, 127782816.
3. Isocitrate => 2-Oxoglutarate. Isocitrate + NADP+ <=> Oxalosuccinate + NADPH + H+ (R01899, EC 1.1.1.42). Catalysed by isocitrate dehydrogenase: 127768497, 127770413, 127772420, 127773470. Then: Oxalosuccinate <=> 2-Oxoglutarate + CO2 (R00268, EC 1.1.1.42). Catalysed by isocitrate dehydrogenase: 127768497, 127770413, 127772420, 127773470. Alternatively: Isocitrate + NADP+ <=> 2-Oxoglutarate + CO2 + NADPH + H+ (R00267, EC 1.1.1.42). Catalysed by isocitrate dehydrogenase: 127768497, 127770413, 127772420, 127773470. Alternatively: Isocitrate + NAD+ <=> 2-Oxoglutarate + CO2 + NADH + H+ (R00709, EC 1.1.1.41). Catalysed by isocitrate dehydrogenase (NAD+): 127760933, 127764422, 127770464.

Phenylalanine biosynthesis, chorismate => arogenate => phenylalanine (module M00910, complete in this genome):
1. Chorismate <=> Prephenate (R01715, EC 5.4.99.5). Catalysed by chorismate mutase: 127754274, 127757783, 127761415, 127782898.
2. Prephenate => L-Arogenate. Oxaloacetate + L-Arogenate <=> L-Aspartate + Prephenate (R01731, EC 2.6.1.78). Catalysed by bifunctional aspartate aminotransferase and glutamate/aspartate-prephenate aminotransferase: 127760981. Alternatively: L-Arogenate + 2-Oxoglutarate <=> Prephenate + L-Glutamate (R07276, EC 2.6.1.79). Catalysed by bifunctional aspartate aminotransferase and glutamate/aspartate-prephenate aminotransferase: 127760981.
3. L-Arogenate => L-Phenylalanine. L-Arogenate <=> L-Phenylalanine + H2O + CO2 (R00691, EC 4.2.1.51, 4.2.1.91). Catalysed by arogenate/prephenate dehydratase: 127753516, 127765988, 127769471, 127778876, 127779601, 127783580, 127783582.

Serine biosynthesis, glycerate-3P => serine (module M00020, complete in this genome):
1. 3-Phospho-D-glycerate <=> 3-Phosphonooxypyruvate. 3-Phospho-D-glycerate + NAD+ <=> 3-Phosphonooxypyruvate + NADH + H+ (R01513, EC 1.1.1.95). Catalysed by D-3-phosphoglycerate dehydrogenase / 2-oxoglutarate reductase: 127770055, 127777578, 127782232.
2. 3-Phosphonooxypyruvate <=> O-Phospho-L-serine. O-Phospho-L-serine + 2-Oxoglutarate <=> 3-Phosphonooxypyruvate + L-Glutamate (R04173, EC 2.6.1.52). Catalysed by phosphoserine aminotransferase: 127766209.
3. O-Phospho-L-serine => L-Serine. O-Phospho-L-serine + H2O <=> L-Serine + Orthophosphate (R00582, EC 3.1.3.3). Catalysed by phosphoserine phosphatase: 127753842, 127756567.

Proline biosynthesis, glutamate => proline (module M00015, complete in this genome):
1. L-Glutamate => L-Glutamyl 5-phosphate. ATP + L-Glutamate <=> ADP + L-Glutamyl 5-phosphate (R00239, EC 2.7.2.11). Catalysed by delta-1-pyrroline-5-carboxylate synthetase: 127772899, 127775818.
2. L-Glutamyl 5-phosphate => L-Glutamate 5-semialdehyde. L-Glutamate 5-semialdehyde + Orthophosphate + NADP+ <=> L-Glutamyl 5-phosphate + NADPH + H+ (R03313, EC 1.2.1.41). Catalysed by delta-1-pyrroline-5-carboxylate synthetase: 127772899, 127775818.
3. L-Glutamate 5-semialdehyde => (S)-1-Pyrroline-5-carboxylate. L-Glutamate 5-semialdehyde <=> (S)-1-Pyrroline-5-carboxylate + H2O (R03314). Non-enzymatic.
4. (S)-1-Pyrroline-5-carboxylate => L-Proline. L-Proline + NADP+ <=> (S)-1-Pyrroline-5-carboxylate + NADPH + H+ (R01251, EC 1.5.1.2). Catalysed by pyrroline-5-carboxylate reductase: 127774156.

Arginine biosynthesis, ornithine => arginine (module M00844, complete in this genome):
1. Carbamoyl phosphate + L-Ornithine => L-Citrulline. Carbamoyl phosphate + L-Ornithine <=> Orthophosphate + L-Citrulline (R01398, EC 2.1.3.3). Catalysed by ornithine carbamoyltransferase: 127762262.
2. L-Citrulline + L-Aspartate => N-(L-Arginino)succinate. ATP + L-Citrulline + L-Aspartate <=> AMP + Diphosphate + N-(L-Arginino)succinate (R01954, EC 6.3.4.5). Catalysed by argininosuccinate synthase: 127757265.
3. N-(L-Arginino)succinate => L-Arginine + Fumarate. N-(L-Arginino)succinate <=> Fumarate + L-Arginine (R01086, EC 4.3.2.1). Catalysed by argininosuccinate lyase: 127767718.

Cysteine biosynthesis, serine => cysteine (module M00021, complete in this genome):
1. L-Serine => O-Acetyl-L-serine. L-Serine + Acetyl-CoA <=> O-Acetyl-L-serine + CoA (R00586, EC 2.3.1.30). Catalysed by serine O-acetyltransferase: 127764208, 127764247, 127766622, 127767712, 127768145, 127773301.
2. O-Acetyl-L-serine + Hydrogen sulfide => L-Cysteine. O-Acetyl-L-serine + Hydrogen sulfide <=> L-Cysteine + Acetate (R00897, EC 2.5.1.47). Catalysed by cysteine synthase: 127757559, 127764347, 127766427, 127767609, 127775072, 127775689, 127775849, 127777412, 127777413, 127777987; L-3-cyanoalanine synthase/ cysteine synthase: 127770310.

Phenylalanine biosynthesis, chorismate => phenylpyruvate => phenylalanine (module M00024, partly present):
1. Chorismate => Prephenate. Reaction R01715 (127754274, 127757783, 127761415, 127782898), as in step 1 of module M00910.
2. Prephenate => Phenylpyruvate. Prephenate <=> Phenylpyruvate + H2O + CO2 (R01373, EC 4.2.1.51, 4.2.1.91). Catalysed by arogenate/prephenate dehydratase: 127753516, 127765988, 127769471, 127778876, 127779601, 127783580, 127783582.
3. Phenylpyruvate => L-Phenylalanine. L-Phenylalanine + 2-Oxoglutarate <=> Phenylpyruvate + L-Glutamate (R00694, EC 2.6.1.1, 2.6.1.9). Catalysed by aspartate aminotransferase, chloroplastic: 127763884; histidinol-phosphate aminotransferase: 127763699; aspartate aminotransferase, cytoplasmic: 127772140; aspartate aminotransferase, mitochondrial: 127762344, 127775557; bifunctional aspartate aminotransferase and glutamate/aspartate-prephenate aminotransferase: 127760981.

Isoleucine biosynthesis, pyruvate => 2-oxobutanoate (module M00535, partly present):
1. Pyruvate => (R)-2-Methylmalate. Reaction R07399.
2. (R)-2-Methylmalate => 2-Methylmaleate. (R)-2-Methylmalate <=> 2-Methylmaleate + H2O (R03896, EC 4.2.1.35). Catalysed by 3-isopropylmalate/(R)-2-methylmalate dehydratase large subunit: 127764076; 3-isopropylmalate/(R)-2-methylmalate dehydratase small subunit: 127763264.
3. 2-Methylmaleate => D-erythro-3-Methylmalate. 2-Methylmaleate + H2O <=> D-erythro-3-Methylmalate (R03898, EC 4.2.1.35). Catalysed by 3-isopropylmalate/(R)-2-methylmalate dehydratase large subunit: 127764076; 3-isopropylmalate/(R)-2-methylmalate dehydratase small subunit: 127763264.
4. D-erythro-3-Methylmalate => 2-Oxobutanoate. 2-Oxobutanoate + CO2 + NADH + H+ <=> D-erythro-3-Methylmalate + NAD+ (R00994, EC 1.1.1.85). Catalysed by 3-isopropylmalate dehydrogenase: 127768192.

Further reactions:
- N-Acetyl-L-citrulline => L-Citrulline. N-Acetyl-L-citrulline + H2O <=> Acetate + L-Citrulline (R09107, EC 3.5.1.16). Catalysed by acetylornithine deacetylase: 127764505.
- L-Threonine => 2-Oxobutanoate. L-Threonine <=> 2-Oxobutanoate + Ammonia (R00996, EC 4.3.1.19). Catalysed by threonine dehydratase: 127768176.
- L-Methionine => S-Adenosyl-L-methionine. Orthophosphate + Diphosphate + S-Adenosyl-L-methionine <=> ATP + L-Methionine + H2O (R00177, EC 2.5.1.6). Catalysed by S-adenosylmethionine synthetase: 127769534, 127773302, 127776269.
- L-Arginine => L-Ornithine + Urea. L-Arginine + H2O <=> L-Ornithine + Urea (R00551, EC 3.5.3.1). Catalysed by arginase: 127770677.
- O-Phospho-L-homoserine => L-Threonine. O-Phospho-L-homoserine + H2O <=> L-Threonine + Orthophosphate (R01466, EC 4.2.3.1). Catalysed by threonine synthase: 127784455.
- D-Fructose 6-phosphate <=> D-Fructose 1,6-bisphosphate. ATP + D-Fructose 6-phosphate <=> ADP + D-Fructose 1,6-bisphosphate (R00756, EC 2.7.1.11). Catalysed by 6-phosphofructokinase 1: 127752546, 127769429, 127772500, 127773015, 127774111, 127777436, 127783292, 127783959, 127785274.
- D-Fructose 1,6-bisphosphate <=> D-Glyceraldehyde 3-phosphate. D-Fructose 1,6-bisphosphate <=> Glycerone phosphate + D-Glyceraldehyde 3-phosphate (R01068, EC 4.1.2.13). Catalysed by fructose-bisphosphate aldolase, class I: 127754413, 127754476, 127763201, 127773966, 127776285, 127777127, 127781437, 127786232.
- 3-(4-Hydroxyphenyl)pyruvate => L-Tyrosine. L-Tyrosine + 2-Oxoglutarate <=> 3-(4-Hydroxyphenyl)pyruvate + L-Glutamate (R00734, EC 2.6.1.1, 2.6.1.9). Catalysed by aspartate aminotransferase, chloroplastic: 127763884; histidinol-phosphate aminotransferase: 127763699; aspartate aminotransferase, cytoplasmic: 127772140; aspartate aminotransferase, mitochondrial: 127762344, 127775557; bifunctional aspartate aminotransferase and glutamate/aspartate-prephenate aminotransferase: 127760981.
- L-Arogenate => L-Tyrosine. L-Arogenate + NADP+ <=> L-Tyrosine + CO2 + NADPH + H+ (R00733, EC 1.3.1.78). Catalysed by arogenate dehydrogenase (NADP+), plant: 127775676, 127776101, 127776104.
- D-Ribose 5-phosphate => 5-Phospho-alpha-D-ribose 1-diphosphate. ATP + D-Ribose 5-phosphate <=> AMP + 5-Phospho-alpha-D-ribose 1-diphosphate (R01049, EC 2.7.6.1). Catalysed by ribose-phosphate pyrophosphokinase: 127762397, 127768073, 127777539.
- 3-Methyl-2-oxobutanoic acid => alpha-Isopropylmalate. alpha-Isopropylmalate + CoA <=> Acetyl-CoA + 3-Methyl-2-oxobutanoic acid + H2O (R01213, EC 2.3.3.13). Catalysed by 2-isopropylmalate synthase: 127755489, 127757502.
- alpha-Isopropylmalate => (2R,3S)-3-Isopropylmalate. (2R,3S)-3-Isopropylmalate <=> alpha-Isopropylmalate (R10170, EC 4.2.1.33). Catalysed by 3-isopropylmalate/(R)-2-methylmalate dehydratase large subunit: 127764076; 3-isopropylmalate/(R)-2-methylmalate dehydratase small subunit: 127763264.
- (2R,3S)-3-Isopropylmalate => 4-Methyl-2-oxopentanoate. (2R,3S)-3-Isopropylmalate + NAD+ <=> 4-Methyl-2-oxopentanoate + CO2 + NADH + H+ (R10052, EC 1.1.1.85). Catalysed by 3-isopropylmalate dehydrogenase: 127768192.
- L-Aspartate <=> Oxaloacetate. L-Aspartate + 2-Oxoglutarate <=> Oxaloacetate + L-Glutamate (R00355, EC 2.6.1.1). Catalysed by aspartate aminotransferase, chloroplastic: 127763884; aspartate aminotransferase, cytoplasmic: 127772140; aspartate aminotransferase, mitochondrial: 127762344, 127775557.
- L-Aspartate => L-Asparagine. ATP + L-Aspartate + L-Glutamine + H2O <=> AMP + Diphosphate + L-Asparagine + L-Glutamate (R00578, EC 6.3.5.4). Catalysed by asparagine synthase (glutamine-hydrolysing): 127767032, 127776691.
- L-Glutamate => L-Glutamine. ATP + L-Glutamate + Ammonia <=> ADP + Orthophosphate + L-Glutamine (R00253, EC 6.3.1.2). Catalysed by glutamine synthetase: 127762232, 127766135, 127766941, 127770096.
- L-Threonine <=> Glycine. L-Threonine <=> Glycine + Acetaldehyde (R00751, EC 4.1.2.48). Catalysed by threonine aldolase: 127772330.
- Glycine <=> L-Serine. 5,10-Methylenetetrahydrofolate + Glycine + H2O <=> Tetrahydrofolate + L-Serine (R00945, EC 2.1.2.1). Catalysed by glycine hydroxymethyltransferase: 127753454, 127754688, 127757558, 127768647, 127774055.
- L-Serine => Pyruvate. L-Serine <=> Pyruvate + Ammonia (R00220, EC 4.3.1.19). Catalysed by threonine dehydratase: 127768176.
- 2-Oxoglutarate <=> L-Glutamate. L-Alanine + 2-Oxoglutarate <=> Pyruvate + L-Glutamate (R00258, EC 2.6.1.2). Catalysed by alanine transaminase: 127752683, 127768638, 127780448, 127784344; glutamate--glyoxylate aminotransferase: 127779018.
- (S)-1-Pyrroline-5-carboxylate => L-Proline. L-Proline + NAD+ <=> (S)-1-Pyrroline-5-carboxylate + NADH + H+ (R01248, EC 1.5.1.2). Catalysed by pyrroline-5-carboxylate reductase: 127774156.
- O-Phospho-L-serine => L-Cysteine. O-Phospho-L-serine + Hydrogen sulfide <=> L-Cysteine + Orthophosphate (R07274, EC 2.5.1.47). Catalysed by cysteine synthase: 127757559, 127764347, 127766427, 127767609, 127775072, 127775689, 127775849, 127777412, 127777413, 127777987.
- O-Acetyl-L-serine => S-Sulfo-L-cysteine. O-Acetyl-L-serine + Thiosulfate <=> S-Sulfo-L-cysteine + Acetate (R03132, EC 2.5.1.144). Catalysed by S-sulfo-L-cysteine synthase (O-acetyl-L-serine-dependent): 127777451.
- L-Histidinol => L-Histidine. L-Histidinol + 2 NAD+ + H2O <=> L-Histidine + 2 NADH + 2 H+ (R01158, EC 1.1.1.23). Catalysed by histidinol dehydrogenase: 127773824.
- L-Leucine <=> 4-Methyl-2-oxopentanoate. L-Leucine + 2-Oxoglutarate <=> 4-Methyl-2-oxopentanoate + L-Glutamate (R01090, EC 2.6.1.42). Catalysed by branched-chain amino acid aminotransferase: 127753085, 127765489, 127768085, 127770395.

Other genes on the map:
- 127761687: glutamate synthase 1 [NADH], chloroplastic isoform X1 [K00264; EC 1.4.1.14]
- 127773744: glutamate synthase 2 [NADH], chloroplastic [K00264; EC 1.4.1.14]

Modules complete in this genome:
- Lysine biosynthesis, DAP aminotransferase pathway, aspartate => lysine (M00527)
- Valine/isoleucine biosynthesis, pyruvate => valine / 2-oxobutanoate => isoleucine (M00019)
- Serine biosynthesis, glycerate-3P => serine (M00020)
- Cysteine biosynthesis, serine => cysteine (M00021)
- Shikimate pathway, phosphoenolpyruvate + erythrose-4P => chorismate (M00022)
- Tryptophan biosynthesis, chorismate => tryptophan (M00023)
- Histidine biosynthesis, PRPP => histidine (M00026)
- Ornithine biosynthesis, glutamate => ornithine (M00028)
- Tyrosine biosynthesis, chorismate => arogenate => tyrosine (M00040)
- Citrate cycle, first carbon oxidation, oxaloacetate => 2-oxoglutarate (M00010)
- Glycolysis, core module involving three-carbon compounds (M00002)
- PRPP biosynthesis, ribose-5P => PRPP (M00005)
- Pentose phosphate pathway, non-oxidative phase, fructose-6P => ribose-5P (M00007)
- Proline biosynthesis, glutamate => proline (M00015)
- Methionine biosynthesis, aspartate => homoserine => methionine (M00017)
- Threonine biosynthesis, aspartate => homoserine => threonine (M00018)
- Isoleucine biosynthesis, threonine => 2-oxobutanoate => isoleucine (M00570)
- Leucine biosynthesis, 2-oxoisovalerate => 2-oxoisocaproate (M00432)
- Arginine biosynthesis, ornithine => arginine (M00844)
- Phenylalanine biosynthesis, chorismate => arogenate => phenylalanine (M00910)
